Fluorobenzoate degradation in Stenotrophomonas maltophilia K279a
Subsystem of AGORA2 Stenotrophomonas maltophilia K279a, a genome-scale metabolic model of Stenotrophomonas maltophilia K279a, version 2.01. It holds 3 reactions and 1 gene.

1. 3-fluorocyclohexadiene-cis,cis-1,2-diol-1-carboxylate:NAD+oxidoreductase (decarboxylating) (3FCHDCOR)
   3-Fluorocyclohexadiene-cis,cis-1,2-diol-1-carboxylate + NAD+ -> 3-Fluorocatechol + CO2 + NADH  (cytosol)
   Genes: WP_012480506.1

2. 4-fluorocyclohexadiene-cis,cis-1,2-diol-1-carboxylate:NAD+oxidoreductase (decarboxylating) (4FCHDCOR)
   4-Fluorocyclohexadiene-cis,cis-1,2-diol-1-carboxylate + NAD+ <-> 4-Fluorocatechol + CO2 + NADH  (cytosol)
   Genes: WP_012480506.1

3. 5-Fluorocyclohexadiene-cis,cis-1,2-diol-1-carboxylate:NAD+oxidoreductase (decarboxylating) (5FCHDCOR)
   5-Fluorocyclohexadiene-cis,cis-1,2-diol-1-carboxylate + NAD+ <-> 4-Fluorocatechol + CO2 + NADH  (cytosol)
   Genes: WP_012480506.1